Amino sugar and nucleotide sugar metabolism in Sharpea azabuensis
Subsystem of 322505.0 (lanl/friendlyNets), a genome-scale metabolic model of Sharpea azabuensis. It holds 11 reactions and 11 genes.
The model file names no subsystems; reactions are grouped by the subsystem or pathway that their identifiers have in BiGG, VMH, KEGG or MetaCyc, so a group may be only a fragment of its pathway.

- H2O + MurNAc 6-phosphate <=> D-Lactate + H+ + N-Acetyl-D-glucosamine 6-phosphate in the cytosol. N-acetylmuramate 6-phosphate hydro-lyase (N-acetyl-D-glucosamine 6-phosphate forming) (EC 4.2.1.126), encoded by SFD96392.1.
- N-Acetyl-D-glucosamine 6-phosphate + H2O <=> Acetate + D-Glucosamine phosphate in the cytosol. N-Acetyl-D-glucosamine-6-phosphate amidohydrolase (EC 3.5.1.25), encoded by SFE37457.1.
- H2O + D-Glucosamine phosphate => NH3 + D-fructose-6-phosphate in the cytosol. D-glucosamine-6-phosphate aminohydrolase (ketol isomerizing) (EC 3.5.99.6), encoded by SFE02377.1.
- D-Glucosamine1-phosphate <=> D-Glucosamine phosphate in the cytosol. D-Glucosamine 1-phosphate 1,6-phosphomutase (EC 5.4.2.10), encoded by SFE21670.1.
- N-Acetyl-D-glucosamine 6-phosphate <=> N-Acetylmannosamine 6-phosphate in the cytosol. N-Acetyl-D-glucosamine 6-phosphate 2-epimerase (EC 5.1.3.9), encoded by SFD90113.1.
- NADP + UDP-MurNAc <=> UDP-N-acetylglucosamine enolpyruvate + NADPH + H+ in the cytosol. UDP-N-acetylmuramate:NADP+ oxidoreductase (EC 1.1.1.158, 1.3.1.98), encoded by SFD50704.1 or SFE31875.1.
- D-Glucosamine1-phosphate + Acetyl-CoA => N-Acetyl-D-glucosamine1-phosphate + CoA + H+ in the cytosol. Acetyl-CoA:D-glucosamine-1-phosphate N-acetyltransferase (EC 2.3.1.157), encoded by (SFD85928.1 or SFE23402.1 or SFD72176.1) and (SFD85928.1 or SFE23402.1).
- UTP + N-Acetyl-D-glucosamine1-phosphate => PPi + UDP-N-acetylglucosamine in the cytosol. UTP:N-acetyl-alpha-D-glucosamine-1-phosphate uridylyltransferase (EC 2.7.7.23), encoded by (SFD85928.1 or SFE23402.1 or SFD72176.1) and (SFD85928.1 or SFE23402.1).
- UDP-N-acetylglucosamine + Phosphoenolpyruvate => Phosphate + UDP-N-acetylglucosamine enolpyruvate in the cytosol. Phosphoenolpyruvate:UDP-N-acetyl-D-glucosamine 1-carboxyvinyl-transferase (EC 2.5.1.7), encoded by SFD87834.1.
- UDP-N-acetylglucosamine => UDP-N-acetyl-D-galactosamine in the cytosol. UDP-N-acetyl-D-glucosamine 4-epimerase (EC 5.1.3.2, 5.1.3.7), no gene assigned.
- UDP-N-acetylglucosamine => UDP-N-acetyl-D-mannosamine in the cytosol. UDP-N-acetyl-D-glucosamine 2-epimerase (EC 5.1.3.14), no gene assigned.